Path2Models BMID000000142327: Glycerophospholipid metabolism
Organism: Staphylococcus aureus M1
18 reactions and 17 genes.
The model assigns no subsystems; reactions are grouped by the KEGG pathway of their KEGG reaction, so a group may be only a fragment of its pathway. Arrows are two-way because the pipeline did not curate directions.

1. sn-Glycero-3-phosphoethanolamine glycerophosphohydrolase (MNXR2803_i), EC 3.1.4.2, 3.1.4.46
   H2O + sn-glycero-3-phosphoethanolamine zwitterion ⇌ H(+) + ethanolamine + sn-glycerol 3-phosphate(2-)  (intracellular)
   Genes: BN843_10250 or BN843_17240 or BN843_2260 or BN843_610 or BN843_8640
   KEGG R01470

2. acyl-CoA:sn-glycerol-3-phosphate 1-O-acyltransferase (MNXR6027_i), EC 2.3.1.15
   CoA + 1-acyl-sn-glycerol 3-phosphate ⇌ acyl-CoA + sn-glycerol 3-phosphate(2-)  (intracellular)
   Genes: BN843_11370 or BN843_12680
   KEGG R00851

3. acyl-CoA:1-acyl-sn-glycerol-3-phosphate 2-O-acyltransferase (MNXR7806_i), EC 2.3.1.51
   a 1,2-diacylglycerol-3-phosphate + CoA ⇌ 1-acyl-sn-glycerol 3-phosphate + acyl-CoA  (intracellular)
   Genes: BN843_17300
   KEGG R02241

4. Phosphatidylglycerol cholinephosphohydrolase (MNXR59313_i), EC 3.1.4.3
   H2O + sn-glycerol 3-phosphate(2-) ⇌ H(+) + 1,2-diacyl-sn-glycerol + sn-glycerol 3-phosphate(2-)  (intracellular)
   Genes: BN843_20520
   KEGG R02027

5. ATP:1,2-diacylglycerol 3-phosphotransferase (MNXR1417_i), EC 2.7.1.107
   H(+) + a 1,2-diacylglycerol-3-phosphate + ADP ⇌ ATP + 1,2-diacyl-sn-glycerol  (intracellular)
   Genes: BN843_15730
   KEGG R02240

6. Phosphatidylcholine cholinephosphohydrolase (MNXR26277_i), EC 3.1.4.3
   H(+) + choline phosphate + 1,2-diacyl-sn-glycerol ⇌ a 1,2-diacyl-sn-glycero-3-phosphocholine + H2O  (intracellular)
   Genes: BN843_20520
   KEGG R01312

7. Phosphatidylethanolamine ethanolaminephosphohydrolase (MNXR56065_i), EC 3.1.4.3
   H2O + sn-glycero-3-phosphoethanolamine zwitterion ⇌ phosphoethanolamine + 1,2-diacyl-sn-glycerol  (intracellular)
   Genes: BN843_20520
   KEGG R02052

8. 1,2-diacyl-sn-glycerol 3-phosphate phosphohydrolase (MNXR4097_i), EC 3.1.3.4, 3.1.3.81
   1,2-diacyl-sn-glycerol + phosphate ⇌ a 1,2-diacylglycerol-3-phosphate + H2O  (intracellular)
   Genes: BN843_15730
   KEGG R02239

9. CTP:phosphatidate cytidyltransferase (MNXR5890_i), EC 2.7.7.41
   H(+) + diphosphate(3-) + a CDP-diacylglycerol ⇌ H(+) + a 1,2-diacylglycerol-3-phosphate + CTP(3-)  (intracellular)
   Genes: BN843_11690
   KEGG R01799

10. CTP:1,2-diacyl-sn-glycerol 3-phosphotransferase (MNXR61271_i), EC 2.7.1.174
   H(+) + a 1,2-diacylglycerol-3-phosphate + CDP ⇌ 1,2-diacyl-sn-glycerol + CTP(3-)  (intracellular)
   Genes: BN843_15730
   KEGG R09944

11. CTP:sn-glycerol-3-phosphate cytidylyltransferase (MNXR2434_i), EC 2.7.7.39
   H(+) + diphosphate(3-) + CDP-glycerol(2-) ⇌ H(+) + CTP(3-) + sn-glycerol 3-phosphate(2-)  (intracellular)
   Genes: BN843_6430
   KEGG R00856

12. sn-Glycerol-3-phosphate:NAD+ 2-oxidoreductase (MNXR2438_i), EC 1.1.1.261, 1.1.1.8, 1.1.1.94
   H(+) + NADH(2-) + glycerone phosphate ⇌ sn-glycerol 3-phosphate(2-) + NAD(+)  (intracellular)
   Genes: BN843_14090
   KEGG R00842

13. sn-Glycerol-3-phosphate:NADP+ 2-oxidoreductase (MNXR2439_i), EC 1.1.1.261, 1.1.1.94
   H(+) + NADPH + glycerone phosphate ⇌ NADP(+) + sn-glycerol 3-phosphate(2-)  (intracellular)
   Genes: BN843_14090
   KEGG R00844

14. sn-Glycerol-3-phosphate:(acceptor) 2-oxidoreductase (MNXR55514_i), EC 1.1.5.3, 1.1.99.5
   H(+) + sn-glycerol 3-phosphate(2-) + FAD ⇌ H(+) + FADH2 + glycerone phosphate  (intracellular)
   Genes: BN843_12080
   KEGG R00848

15. sn-Glycero-3-phosphocholine glycerophosphohydrolase (MNXR2802_i), EC 3.1.4.2, 3.1.4.46
   H2O + L-alpha-glycerophosphocholine ⇌ H(+) + sn-glycerol 3-phosphate(2-) + choline  (intracellular)
   Genes: BN843_10250 or BN843_17240 or BN843_2260 or BN843_610 or BN843_8640
   KEGG R01030

16. CDP-diacylglycerol:sn-glycerol-3-phosphate 3-phosphatidyltransferase (MNXR1099_i), EC 2.7.8.5
   H(+) + CMP + 3-(3-sn-phosphatidyl)-sn-glycerol 1-phosphate ⇌ a CDP-diacylglycerol + sn-glycerol 3-phosphate(2-)  (intracellular)
   Genes: BN843_11910
   KEGG R01801

17. CDP-diacylglycerol:phosphatidylglycerol 3-phosphatidyltransferase (MNXR59314_i), EC 2.7.8.-, 2.7.8.5
   H(+) + CMP + a cardiolipin ⇌ a CDP-diacylglycerol + sn-glycerol 3-phosphate(2-)  (intracellular)
   Genes: BN843_12340 or BN843_21250
   KEGG R02030

18. R07390 (MNXR56282_i), EC 2.7.8.-
   alditol + a cardiolipin ⇌ 2 sn-glycerol 3-phosphate(2-)  (intracellular)
   Genes: BN843_12340 or BN843_21250
   KEGG R07390